reductive TCA cycle II in an organism or community that the file does not name
Subsystem of output_orthofinder_from_HS (PaulineGHG/aucomana), a genome-scale metabolic model of an organism or community that the file does not name. It holds 6 reactions and 14 genes.

- citrate <-> cis-aconitate + H2O in the cytosol. aconitate hydratase 1, encoded by (ECIAI1_1299) or (ECIAI1_0116).
- cis-aconitate + H2O <-> D-threo-isocitrate in the cytosol. cis-aconitate hydratase, encoded by (ECIAI1_1299) or (ECIAI1_0116).
- (S)-malate <-> H2O + fumarate in the cytosol. fumarate hydratase, encoded by (ECIAI1_4352) or (ECIAI1_1662) or (ECIAI1_1663).
- a menaquinol + fumarate <-> a menaquinone + succinate in the cytosol. fumarate reductase, D subunit, encoded by (ECIAI1_4391) or (ECIAI1_4389) or (ECIAI1_4390) or (ECIAI1_4388).
- succinate + coenzyme A + ATP <-> succinyl-CoA + ADP + phosphate in the cytosol. succinate-CoA ligase, encoded by (ECIAI1_0701) or (ECIAI1_0702).
- (S)-malate + NAD+ <-> oxaloacetate + NADH + H+ in the cytosol. malate dehydrogenase (oxaloacetate-decarboxylating), encoded by (ECIAI1_3378) or (ECIAI1_0839) or (ECIAI1_1483).

Genes: ECIAI1_1299, ECIAI1_0116, ECIAI1_4352, ECIAI1_1662, ECIAI1_1663, ECIAI1_3378, ECIAI1_0839, ECIAI1_1483, ECIAI1_4391, ECIAI1_4389, ECIAI1_4390, ECIAI1_4388, ECIAI1_0701, ECIAI1_0702